One subsystem of AGORA2 Cutibacterium acnes HL036PA2, a genome-scale metabolic model of Cutibacterium acnes HL036PA2, version 2.01: 72 reactions and 47 genes.

1. 2,3-Cyclic UMP 3-nucleotidohydrolase, EC 3.1.4.16
   2,3-cyclic UMP(1-) + H2O -> 3-UMP(2-) + H+  (cytosol)
   Genes: HMPREF9605_RS04575

2. 2,3-Cyclic CMP 3-nucleotidohydrolase, EC 3.1.4.16
   2,3-Cyclic CMP + H2O -> 3-cmp + H+  (cytosol)
   Genes: HMPREF9605_RS04575

3. 2,3-Cyclic AMP 3-nucleotidohydrolase, EC 3.1.4.16
   2,3-Cyclic AMP + H2O -> 3-AMP(2-) + H+  (cytosol)
   Genes: HMPREF9605_RS04575

4. 2,3-Cyclic GMP 3-nucleotidohydrolase, EC 3.1.4.16
   2,3-Cyclic GMP + H2O -> 3-GMP + H+  (cytosol)
   Genes: HMPREF9605_RS04575

5. Adenylate Kinase, EC 2.7.4.3
   AMP + ATP <-> 2 ADP  (cytosol)
   Genes: 765107.3.1363_17.peg

6. Adentylate Kinase (GTP), EC 2.7.4.10, 2.7.4.4
   AMP + GTP <-> ADP + GDP  (cytosol)
   Genes: 765107.3.1363_17.peg

7. Adenylate Cyclase, EC 4.6.1.1
   ATP -> 3,5-cyclic AMP(1-) + Diphosphate  (cytosol)
   Genes: HMPREF9605_RS09760 or HMPREF9605_RS09760

8. ADPribose Diphosphatase, EC 3.6.1.13
   ADPribose + H2O -> AMP + 2 H+ + alpha-D-Ribose 5-phosphate  (cytosol)
   Genes: WP_002516495.1 or HMPREF9605_RS04325

9. Adenylosuccinate Synthase, EC 6.3.4.4
   L-aspartate + GTP + IMP -> N6-(1,2-Dicarboxyethyl)-AMP + GDP + 2 H+ + phosphate  (cytosol)
   Genes: 765107.3.824.peg

10. 3, 5-Bisphosphate Nucleotidase, EC 3.1.3.7, 3.1.3.97
   H2O + adenosine 3,5-bismonophosphate(4-) -> AMP + phosphate  (cytosol)

11. ATPcytidine 5-Phosphotransferase, EC 2.7.1.213, 2.7.1.48
   ATP + Cytidine -> ADP + CMP + H+  (cytosol)
   Genes: WP_002515978.1

12. cytidine kinase (GTP), EC 2.7.1.213, 2.7.1.48
   Cytidine + GTP -> CMP + GDP + H+  (cytosol)
   Genes: WP_002515978.1

13. Cytidylate Kinase (CMP), EC 2.7.4.14, 2.7.4.25
   ATP + CMP <-> ADP + CDP  (cytosol)
   Genes: HMPREF9605_RS03485 or WP_002516760.1

14. adenylate kinase (CTP)
   AMP + CTP <-> ADP + CDP  (cytosol)
   Genes: 765107.3.1363_17.peg

15. Nucleoside-Diphosphate Kinase (ATP:CDP), EC 2.7.4.6
   ATP + CDP <-> ADP + CTP  (cytosol)
   Genes: HMPREF9605_RS01650 or WP_002515614.1

16. ribonucleoside-triphosphate reductase (CTP), EC 1.17.4.2
   CTP + Reduced thioredoxin -> dCTP + H2O + Oxidized thioredoxin  (cytosol)
   Genes: HMPREF9605_RS07860

17. adenylate kinase (dCTP)
   AMP + dCTP <-> ADP + dCDP  (cytosol)
   Genes: 765107.3.1363_17.peg

18. Cytidylate Kinase (dCMP), EC 2.7.4.13, 2.7.4.14, 2.7.4.25
   ATP + dCMP <-> ADP + dCDP  (cytosol)
   Genes: WP_002516760.1 or HMPREF9605_RS03485

19. Nucleoside-Diphosphate Kinase (ATP:dCDP), EC 2.7.4.6
   ATP + dCDP <-> ADP + dCTP  (cytosol)
   Genes: HMPREF9605_RS01650 or WP_002515614.1

20. Ribonucleoside-Diphosphate Reductase (CDP), EC 1.17.4.1
   CDP + Reduced thioredoxin -> dCDP + H2O + Oxidized thioredoxin  (cytosol)
   Genes: HMPREF9605_RS07790 or HMPREF9605_RS07785

21. Deoxyguanylate Kinase (dGMP:ATP), EC 2.7.4.12, 2.7.4.13, 2.7.4.8
   ATP + dGMP <-> ADP + dGDP  (cytosol)
   Genes: (HMPREF9605_RS03395 or WP_002516820.1) or (WP_002516820.1 or HMPREF9605_RS03395)

22. adenylate kinase (dGTP)
   AMP + dGTP <-> ADP + dGDP  (cytosol)
   Genes: 765107.3.1363_17.peg

23. Nucleoside-Diphosphate Kinase (ATP:dGDP), EC 2.7.4.6
   ATP + dGDP <-> ADP + dGTP  (cytosol)
   Genes: HMPREF9605_RS01650 or WP_002515614.1

24. Nucleoside triphosphate tripolyhydrolase, EC 3.1.5.1
   dGTP + H2O -> Deoxyguanosine + triphosphate(5-)  (cytosol)
   Genes: WP_002529941.1

25. adenylate kinase (Inorganic triphosphate), EC 2.7.4.3
   AMP + triphosphate(5-) <-> ADP + Diphosphate  (cytosol)
   Genes: WP_002515951.1 or HMPREF9605_RS04740

26. Deoxyuridine Kinase (ATP:Deoxyuridine), EC 2.7.1.145, 2.7.1.21
   ATP + Deoxyuridine -> ADP + dUMP + H+  (cytosol)
   Genes: WP_002518996.1 or HMPREF9605_RS02680

27. Thymidylate Synthase, EC 2.1.1.45
   dUMP + 5,10-Methylenetetrahydrofolate -> 7,8-Dihydrofolate + dTMP  (cytosol)
   Genes: 765107.3.1193_20.peg

28. DTMP Kinase, EC 2.7.4.12, 2.7.4.13, 2.7.4.9
   ATP + dTMP -> ADP + dTDP  (cytosol)
   Genes: HMPREF9605_RS09500 or WP_002517149.1

29. adenylate kinase (dTTP)
   AMP + dTTP <-> ADP + dTDP  (cytosol)
   Genes: 765107.3.1363_17.peg

30. Nucleoside-Diphosphate Kinase (ATP:dTDP), EC 2.7.4.6
   ATP + dTDP <-> ADP + dTTP  (cytosol)
   Genes: HMPREF9605_RS01650 or WP_002515614.1

31. ATP:dUMP Phosphotransferase, EC 3.2.1.18
   ATP + dUMP <-> ADP + dUDP  (cytosol)
   Genes: (HMPREF9605_RS03395 or WP_002516820.1) or WP_002517149.1

32. adenylate kinase (dUTP)
   AMP + dUTP <-> ADP + dUDP  (cytosol)
   Genes: 765107.3.1363_17.peg

33. Nucleoside-Diphosphate Kinase (ATP:dUDP), EC 2.7.4.6
   ATP + dUDP <-> ADP + dUTP  (cytosol)
   Genes: HMPREF9605_RS01650 or WP_002515614.1

34. Deoxyuridine Phosphorylase, EC 2.4.2.1, 2.4.2.2, 2.4.2.3, 2.4.2.4
   Deoxyuridine + phosphate <-> 2-Deoxy-D-ribose 1-phosphate + uracil  (cytosol)
   Genes: HMPREF9605_RS05270 or WP_002519602.1

35. IMP Dehydrogenase, EC 1.1.1.205
   H2O + IMP + NAD+ -> H+ + NADH + Xanthosine 5-phosphate  (cytosol)
   Genes: 765107.3.1292_19.peg

36. GMP Synthase, EC 6.3.5.2
   ATP + L-glutamine + H2O + Xanthosine 5-phosphate -> AMP + L-glutamate + GMP + 2 H+ + Diphosphate  (cytosol)
   Genes: 765107.3.1296_18.peg or 765107.3.1297_17.peg or 765107.3.2149_17.peg

37. Guanylate Kinase (GMP:ATP), EC 2.7.4.8
   ATP + GMP <-> ADP + GDP  (cytosol)
   Genes: (HMPREF9605_RS03395 or WP_002516820.1) or (HMPREF9605_RS03395 or WP_002516820.1)

38. guanylate kinase (GMPdATP), EC 2.7.4.8
   dATP + GMP <-> dADP + GDP  (cytosol)
   Genes: HMPREF9605_RS03395 or WP_002516820.1

39. adenylate kinase (dATP)
   AMP + dATP <-> ADP + dADP  (cytosol)
   Genes: 765107.3.1363_17.peg

40. Nucleoside-Diphosphate Kinase (ATP:dADP), EC 2.7.4.6
   ATP + dADP <-> ADP + dATP  (cytosol)
   Genes: HMPREF9605_RS01650 or WP_002515614.1

41. ATP:AMP Phosphotransferase Ec:2.7.4.11
   ATP + dAMP(2-) <-> ADP + dADP  (cytosol)
   Genes: WP_002515951.1 or HMPREF9605_RS04740

42. 5-Nucleotidase (GMP), EC 3.1.3.5
   GMP + H2O -> Guanosine + phosphate  (cytosol)
   Genes: HMPREF9605_RS07680 or HMPREF9605_RS07675

43. Guanosine ribohydrolase, EC 3.2.2.1
   Guanosine + H2O -> Guanine + D-ribose  (cytosol)
   Genes: HMPREF9605_RS07580 or WP_002519490.1

44. Guanosine Aminohydrolase, EC 3.5.4.15
   Guanosine + H2O + H+ <-> Ammonium + xanthosine  (cytosol)
   Genes: WP_002520514.1 or HMPREF9605_RS03075

45. Purine-Nucleoside Phosphorylase (Xanthosine), EC 2.4.2.-, 2.4.2.1
   phosphate + xanthosine <-> alpha-D-Ribose 1-phosphate + Xanthine  (cytosol)
   Genes: HMPREF9605_RS05270 or WP_002519602.1

46. Purine-Nucleoside Phosphorylase (Adenosine), EC 2.4.2.1
   Adenosine + phosphate <-> Adenine + alpha-D-Ribose 1-phosphate  (cytosol)
   Genes: HMPREF9605_RS05270 or WP_002519602.1

47. Xanthosine hydrolase, EC 3.2.2.8
   H2O + xanthosine -> D-ribose + Xanthine  (cytosol)
   Genes: WP_002519490.1 or HMPREF9605_RS07580

48. 5-Nucleotidase (XMP), EC 3.1.3.5
   H2O + Xanthosine 5-phosphate -> phosphate + xanthosine  (cytosol)
   Genes: HMPREF9605_RS07675 or HMPREF9605_RS07680

49. Inosine hydrolase, EC 3.2.2.8
   H2O + Inosine -> Hypoxanthine + D-ribose  (cytosol)
   Genes: HMPREF9605_RS07580 or WP_002519490.1

50. Nucleoside-Diphosphate Kinase (ATP:GDP), EC 2.7.4.6
   ATP + GDP <-> ADP + GTP  (cytosol)
   Genes: HMPREF9605_RS01650 or WP_002515614.1

51. Nucleoside-Diphosphate Kinase (ATP:DIDP), EC 2.7.4.6
   ATP + dIDP <-> ADP + dITP(4-)  (cytosol)
   Genes: WP_002515614.1

52. Nucleoside-Diphosphate Kinase (ATP:UDP), EC 2.7.4.6
   ATP + UDP <-> ADP + UTP  (cytosol)
   Genes: 765107.3.2039_16.peg

53. CTP Synthase (NH3), EC 6.3.4.2
   ATP + Ammonium + UTP -> ADP + CTP + 2 H+ + phosphate  (cytosol)
   Genes: HMPREF9605_RS04330 or (HMPREF9605_RS06735 or WP_002516335.1)

54. UTPcytidine 5-phosphotransferase, EC 2.7.1.48
   Cytidine + UTP -> CMP + H+ + UDP  (cytosol)
   Genes: WP_002515978.1

55. ribonucleoside-triphosphate reductase (UTP), EC 1.17.4.2
   Reduced thioredoxin + UTP -> dUTP + H2O + Oxidized thioredoxin  (cytosol)
   Genes: HMPREF9605_RS07860

56. Uridine triphosphate:AMP phosphotransferase, EC 2.7.4.10
   AMP + UTP <-> ADP + UDP  (cytosol)
   Genes: 765107.3.1363_17.peg

57. ATP:nucleoside-phosphate phosphotransferase
   ATP + Nucleoside phosphate <-> ADP + Nucleoside diphosphate  (cytosol)
   Genes: WP_002516820.1 or HMPREF9605_RS03395

58. 5-Nucleotidase (dAMP), EC 3.1.3.5, 3.1.3.89
   dAMP(2-) + H2O -> 2-deoxyadenosine + phosphate  (cytosol)
   Genes: HMPREF9605_RS07680 or HMPREF9605_RS07675

59. Deoxyadenosine Deaminase, EC 3.5.4.4
   2-deoxyadenosine + H2O + H+ -> Deoxyinosine + Ammonium  (cytosol)
   Genes: WP_002519568.1 or HMPREF9605_RS04405

60. 5-Nucleotidase (AMP), EC 3.1.3.5
   AMP + H2O -> Adenosine + phosphate  (cytosol)
   Genes: HMPREF9605_RS07675 or HMPREF9605_RS07680

61. Adenosine Kinase, EC 2.7.1.20, 2.7.1.74
   Adenosine + ATP -> ADP + AMP + H+  (cytosol)
   Genes: WP_075260704.1 or HMPREF9605_RS01495 or WP_002519108.1

62. 5-Nucleotidase (dGMP), EC 3.1.3.5, 3.1.3.89
   dGMP + H2O -> Deoxyguanosine + phosphate  (cytosol)
   Genes: HMPREF9605_RS07675 or HMPREF9605_RS07680

63. Ribonucleoside-Diphosphate Reductase (ADP), EC 1.17.4.1
   ADP + Reduced thioredoxin -> dADP + H2O + Oxidized thioredoxin  (cytosol)
   Genes: HMPREF9605_RS07790 or HMPREF9605_RS07785

64. Ribonucleoside-Diphosphate Reductase (GDP), EC 1.17.4.1
   GDP + Reduced thioredoxin -> dGDP + H2O + Oxidized thioredoxin  (cytosol)
   Genes: HMPREF9605_RS07790 or HMPREF9605_RS07785

65. Ribonucleoside-Diphosphate Reductase (UDP), EC 1.17.4.1
   Reduced thioredoxin + UDP -> dUDP + H2O + Oxidized thioredoxin  (cytosol)
   Genes: HMPREF9605_RS07790 or HMPREF9605_RS07785

66. ribonucleoside-triphosphate reductase (ATP), EC 1.17.4.2
   ATP + Reduced thioredoxin -> dATP + H2O + Oxidized thioredoxin  (cytosol)
   Genes: HMPREF9605_RS07860

67. ribonucleoside-triphosphate reductase (GTP), EC 1.17.4.2
   GTP + Reduced thioredoxin -> dGTP + H2O + Oxidized thioredoxin  (cytosol)
   Genes: HMPREF9605_RS07860

68. Sulfate Adenylyltransferase, EC 2.7.7.4
   ATP + H+ + sulfate -> 5-adenylyl sulfate(2-) + Diphosphate  (cytosol)
   Genes: 765107.3.615_11.peg or 765107.3.617_4.peg

69. Thymidine Kinase (ATP:Thymidine), EC 2.7.1.145, 2.7.1.21
   ATP + Thymidine -> ADP + dTMP + H+  (cytosol)
   Genes: WP_002518996.1 or HMPREF9605_RS02680

70. UMP Kinase, EC 2.7.4.14, 2.7.4.22, 2.7.4.4
   ATP + UMP <-> ADP + UDP  (cytosol)
   Genes: (HMPREF9605_RS04740 or WP_002515951.1) or (HMPREF9605_RS03395 or WP_002516820.1)

71. ITPcytidine 5-phosphotransferase, EC 2.7.4.14
   Cytidine + ITP(3-) -> CMP + H+ + IDP(3-)  (cytosol)
   Genes: WP_002516760.1 or HMPREF9605_RS03485

72. Nucleoside-Diphosphate Kinase (ATP:IDP), EC 2.7.4.6
   ATP + IDP(3-) <-> ADP + ITP(3-)  (cytosol)
   Genes: HMPREF9605_RS01650 or WP_002515614.1

Subsystem: Nucleotide interconversion